A KEGG organism pathway
Organism: Chlamydia pneumoniae LPCoLN (Prokaryotes > Bacteria > Chlamydiota > Chlamydia)
The steps and any description are KEGG's general ones. This genome's genes are matched to them by orthology.
Only part of this genome's gene assignments is listed here.

[Interactions and regulation (reference wiring, genes placed by orthology)]
Key: -> activation, -| inhibition, => induced expression, =| repressed expression, --- binding, -+- dissociation, ..> indirect effect, -/- lost interaction, ... state change.
CPK_ORF00541 [ptsI] -> ptsH (phosphorylation)

[Genes]
ptsH (CPK_ORF00540): phosphocarrier protein HPr [K02784]
CPK_ORF00541: phosphoenolpyruvate-protein phosphotransferase, authentic frameshift [K08483; EC 2.7.3.9]

This pathway is Phosphotransferase system (PTS) - Chlamydia pneumoniae LPCoLN.
KEGG pathway clp02060
Class: Environmental Information Processing > Membrane transport

The phosphoenolpyruvate (PEP)-dependent phosphotransferase system (PTS) is a major mechanism used by bacteria for uptake of carbohydrates, particularly hexoses, hexitols, and disaccharides, where the source of energy is from PEP. The PTS consists of two general components, enzyme I (EI) and histidine phosphocarrier protein (HPr), and of membrane-bound sugar specific permeases (enzymes II). Each enzyme II (EII) complex consists of one or two hydrophobic integral membrane domains (domains C and D) and two hydrophilic domains (domains A and B). EII complexes may exist as distinct proteins or as a single multidomain protein. The PTS catalyzes the uptake of carbohydrates and their conversion into their respective phosphoesters during transport. There are four successive phosphoryl transfers in the PTS. Initial autophosphorylation of EI, using PEP as a substrate, is followed by transfer of the phosphoryl group from EI to HPr. EIIA catalyzes the self-phosphoryl transfer from HPr after which the phosphoryl group is transferred to histidine or cysteine residues of EIIB. The sugar is transported through the membrane-bound EIIC and is phosphorylated by the appropriate sugar-specific EIIB.
